Glycerolipid metabolism - Chlamydia trachomatis E/Bour
KEGG pathway ctrb00561
Organism: Chlamydia trachomatis E/Bour (Prokaryotes > Bacteria > Chlamydiota > Chlamydia)
Genes are placed on KEGG's reference pathway by orthology. The organism may not use every step.
Class: Metabolism > Lipid metabolism

## Triacylglycerol biosynthesis (module M00089, partly present)
1. sn-Glycerol 3-phosphate => 1-Acyl-sn-glycerol 3-phosphate. sn-Glycerol 3-phosphate + Acyl-CoA <=> 1-Acyl-sn-glycerol 3-phosphate + CoA (R00851, EC 2.3.1.15). Catalysed by glycerol-3-phosphate O-acyltransferase: BOUR_00865.
2. 1-Acyl-sn-glycerol 3-phosphate => Phosphatidate. Phosphatidate + CoA <=> 1-Acyl-sn-glycerol 3-phosphate + Acyl-CoA (R02241, EC 2.3.1.51). Catalysed by 1-acyl-sn-glycerol-3-phosphate acyltransferase: BOUR_00832, BOUR_00483.
3. Phosphatidate => 1,2-Diacyl-sn-glycerol. Reaction R02239. No gene is listed for this step.
4. 1,2-Diacyl-sn-glycerol => Triacylglycerol. Reaction R02251. No gene is listed for this step.

## Further reactions
Acyl-[acyl-carrier protein] => Acyl phosphate. Acyl-[acyl-carrier protein] + Orthophosphate <=> Acyl phosphate + Acyl-carrier protein (R12240, EC 2.3.1.274). Catalysed by phosphate acyltransferase: BOUR_00870.
